Porphyrin and chlorophyll metabolism in Polaromonas sp. (strain JS666 / ATCC BAA-500)
Subsystem of Path2Models BMID000000141774, a genome-scale metabolic model of Polaromonas sp. (strain JS666 / ATCC BAA-500). It holds 43 reactions and 62 genes.
The model assigns no subsystems; reactions are grouped by the KEGG pathway of their KEGG reaction, so a group may be only a fragment of its pathway. Arrows are two-way because the pipeline did not curate directions.

1. protoheme IX farnesyltransferase, EC 2.5.1.-
   H2O + heme b + Farnesyl diphosphate ⇌ diphosphate(3-) + ferroheme o  (intracellular)
   Genes: Bpro_1254 or MetaCyc_GHI4_1975_MONOMER

2. R07412
   ferroheme o ⇌ heme a  (intracellular)
   Genes: Bpro_1253

3. L-glutamate:tRNA(Glu) ligase (AMP-forming), EC 6.1.1.17, 6.1.1.24
   ATP + L-glutamate + tRNA(Glu) ⇌ diphosphate(3-) + AMP + L-glutamyl-tRNA(Glu)  (intracellular)
   Genes: Bpro_1609 or MetaCyc_GHI4_2330_MONOMER or MetaCyc_GHI4_3625_MONOMER

4. L-glutamate-semialdehyde: NADP+ oxidoreductase(L-glutamyl-tRNA(Glu)-forming), EC 1.2.1.70
   H(+) + NADPH + L-glutamyl-tRNA(Glu) ⇌ (S)-4-amino-5-oxopentanoic acid zwitterion + NADP(+) + tRNA(Glu)  (intracellular)
   Genes: Bpro_0851 or MetaCyc_GHI4_1572_MONOMER

5. (S)-4-Amino-5-oxopentanoate 4,5-aminomutase, EC 5.4.3.8
   5-aminolevulinate ⇌ (S)-4-amino-5-oxopentanoic acid zwitterion  (intracellular)
   Genes: Bpro_1133 or Bpro_1467 or MetaCyc_GHI4_1854_MONOMER or MetaCyc_GHI4_2188_MONOMER

6. R05222, EC 2.7.7.62
   H(+) + GTP + adenosylcobinamide phosphate(1-) ⇌ diphosphate(3-) + adenosylcobinamide-GDP  (intracellular)
   Genes: Bpro_2783 or MetaCyc_GHI4_3504_MONOMER

7. R05223, EC 2.7.8.26
   H(+) + GMP(3-) + adenosylcobalamin ⇌ adenosylcobinamide-GDP + alpha-ribazole  (intracellular)
   Genes: Bpro_0740 or MetaCyc_GHI4_1461_MONOMER

8. R04594, EC 3.1.3.73
   alpha-ribazole + phosphate ⇌ alpha-ribazole 5'-phosphate(2-) + H2O  (intracellular)
   Genes: Bpro_0739

9. Nicotinate-nucleotide:dimethylbenzimidazole phospho-D-ribosyltransferase, EC 2.4.2.21
   H(+) + alpha-ribazole 5'-phosphate(2-) + nicotinate ⇌ 5,6-dimethylbenzimidazole + nicotinate beta-D-ribonucleotide  (intracellular)
   Genes: Bpro_0741 or MetaCyc_GHI4_1462_MONOMER

10. protoheme ferro-lyase (protoporphyrin-forming), EC 4.99.1.1
   2 H(+) + heme b ⇌ Fe(2+) + Protoporphyrin  (intracellular)
   Genes: Bpro_2013 or MetaCyc_GHI4_2734_MONOMER

11. S-Adenosyl-L-methionine:uroporphyrin-III C-methyltransferase, EC 4.99.1.4
   H(+) + 2 H(+) + siroheme ⇌ Fe(2+) + sirohydrochlorin  (intracellular)
   Genes: MetaCyc_GHI4_3486_MONOMER

12. sirohydrochlorin cobalt-lyase, EC 4.99.1.3
   H(+) + cobalt-sirohydrochlorin ⇌ Co(2+) + sirohydrochlorin  (intracellular)
   Genes: Bpro_2405 or Bpro_2778

13. hydrogenobyrinic-acid-a,c-diamide:cobalt cobalt-ligase (ADP-forming), EC 6.6.1.2
   H2O + ATP + Co(2+) + hydrogenobyrinate a,c-diamide ⇌ 3 H(+) + ADP + phosphate + cob(II)yrinic acid a,c diamide(4-)  (intracellular)
   Genes: Bpro_5501

14. cobyrinate:L-glutamine amido-ligase (ADP-forming), EC 6.3.5.11
   2 H(+) + 2 ADP + 2 L-glutamate + 2 phosphate + cob(II)yrinic acid a,c diamide(4-) ⇌ cob(II)yrinate(6-) + 2 H2O + 2 ATP + 2 L-glutamine zwitterion  (intracellular)
   Genes: Bpro_2785

15. R05814, EC 5.4.1.2
   cob(II)yrinate(6-) ⇌ cobalt-precorrin-8X  (intracellular)
   Genes: Bpro_2777

16. R05224, EC 6.3.5.9
   2 H2O + 2 ATP + 2 L-glutamine zwitterion + hydrogenobyrinate ⇌ 2 H(+) + 2 ADP + 2 L-glutamate + 2 phosphate + hydrogenobyrinate a,c-diamide  (intracellular)
   Genes: Bpro_2785 or MetaCyc_GHI4_1960_MONOMER or MetaCyc_GHI4_266_MONOMER or MetaCyc_GHI4_3506_MONOMER

17. R05225, EC 6.3.5.10
   4 H(+) + 4 ADP + adenosylcobyrate + 4 L-glutamate + 4 phosphate ⇌ adenosylcob(III)yrinate a,c-diamide + 4 H2O + 4 ATP + 4 L-glutamine zwitterion  (intracellular)
   Genes: Bpro_2760 or MetaCyc_GHI4_3481_MONOMER

18. ATP:cob(I)yrinic acid-a,c-diamide Cobeta-adenosyltransferase, EC 2.5.1.17
   H(+) + ATP + Cob(I)yrinate a,c diamide ⇌ adenosylcob(III)yrinate a,c-diamide + triphosphate(4-)  (intracellular)
   Genes: Bpro_0113 or Bpro_2764

19. ATP:cobinamide Cobeta-adenosyltransferase, EC 2.5.1.17
   H(+) + cob(I)inamide + ATP ⇌ triphosphate(4-) + adenosylcobinamide  (intracellular)
   Genes: Bpro_0113 or Bpro_2764 or MetaCyc_GHI4_834_MONOMER or MetaCyc_GHI4_3485_MONOMER

20. R05221, EC 2.7.1.156
   H(+) + ADP + adenosylcobinamide phosphate(1-) ⇌ ATP + adenosylcobinamide  (intracellular)
   Genes: Bpro_2783 or MetaCyc_GHI4_3504_MONOMER

21. R06558, EC 2.7.1.156
   H(+) + GTP + adenosylcobinamide ⇌ H(+) + GDP(2-) + adenosylcobinamide phosphate(1-)  (intracellular)
   Genes: Bpro_2783

22. adenosylcobyric acid:(R)-1-aminopropan-2-yl phosphate ligase, EC 6.3.1.10
   H(+) + ADP + adenosylcobinamide phosphate(1-) + phosphate ⇌ (R)-1-ammoniopropan-2-yl phosphate(1-) + ATP + adenosylcobyrate  (intracellular)
   Genes: Bpro_1695 or Bpro_2762 or MetaCyc_GHI4_3483_MONOMER

23. adenosylcobyric acid:(R)-1-aminopropan-2-ol ligase (ADP-forming), EC 6.3.1.10
   H(+) + adenosylcobinamide + ADP + phosphate ⇌ (2R)-2-hydroxypropylammonium + ATP + adenosylcobyrate  (intracellular)
   Genes: Bpro_1695 or Bpro_2762

24. adenosylcobinamide amidohydrolase, EC 3.5.1.90
   H2O + adenosylcobinamide ⇌ (2R)-2-hydroxypropylammonium + adenosylcobyrate  (intracellular)
   Genes: Bpro_1695 or Bpro_2762

25. ATP:cob(I)alamin Co-beta-adenosyltransferase, EC 2.5.1.17
   H(+) + ATP + cob(I)alamin ⇌ triphosphate(4-) + adenosylcobalamin  (intracellular)
   Genes: MetaCyc_GHI4_834_MONOMER or MetaCyc_GHI4_3485_MONOMER

26. protoporphyrinogen-IX:oxygen oxidoreductase, EC 1.3.3.4
   3 hydrogen peroxide + Protoporphyrin ⇌ protoporphyrinogen(2-) + 3 dioxygen  (intracellular)

27. Coproporphyrinogen:oxygen oxidoreductase(decarboxylating), EC 1.3.3.3
   2 H(+) + dioxygen + coproporphyrinogen III(4-) ⇌ 2 CO(2) + 2 H2O + protoporphyrinogen(2-)  (intracellular)
   Genes: Bpro_1970 or Bpro_1208 or Bpro_1341 or MetaCyc_GHI4_1929_MONOMER or MetaCyc_GHI4_2691_MONOMER

28. coproporphyrinogen-III:S-adenosyl-L-methionine oxidoreductase(decarboxylating), EC 1.3.99.22
   2 CO(2) + 2 5'-deoxyadenosine + protoporphyrinogen(2-) + 2 L-methionine zwitterion ⇌ 2 S-adenosyl-L-methionine + coproporphyrinogen III(4-)  (intracellular)
   Genes: Bpro_1208 or Bpro_1341 or Bpro_1970 or MetaCyc_GHI4_1929_MONOMER or MetaCyc_GHI4_2062_MONOMER

29. S-adenosyl-L-methionine:uroporphyrin-III C-methyltransferase, EC 2.1.1.107
   H(+) + 2 S-adenosyl-L-homocysteine + dihydrosirohydrochlorin ⇌ 2 S-adenosyl-L-methionine + uroporphyrinogen III(8-)  (intracellular)
   Genes: Bpro_2765 or Bpro_3281

30. S-adenosyl-L-methionine:cobalt-factor-II C20-methyltransferase, EC 2.1.1.151
   H(+) + S-adenosyl-L-homocysteine + cobalt-factor III ⇌ S-adenosyl-L-methionine + cobalt-sirohydrochlorin  (intracellular)
   Genes: Bpro_2774

31. R05809, EC 2.1.1.131
   S-adenosyl-L-homocysteine + cobalt-precorrin 4 ⇌ S-adenosyl-L-methionine + cobalt-precorrin 3  (intracellular)
   Genes: Bpro_2767

32. cobalt-precorrin-4 methyltransferase, EC 2.1.1.133
   H(+) + S-adenosyl-L-homocysteine + cobalt-precorrin 5 ⇌ S-adenosyl-L-methionine + cobalt-precorrin 4  (intracellular)
   Genes: Bpro_2779

33. S-adenosyl-L-methionine:precorrin-4 C20-methyltransferase, EC 2.1.1.130
   H(+) + precorrin-3A(7-) + S-adenosyl-L-homocysteine ⇌ S-adenosyl-L-methionine + dihydrosirohydrochlorin  (intracellular)
   Genes: Bpro_2774

34. S-adenosyl-L-methionine:precorrin-3B C17-methyltransferase, EC 2.1.1.131
   2 H(+) + precorrin-4(8-) + S-adenosyl-L-homocysteine ⇌ precorrin-3B(7-) + S-adenosyl-L-methionine  (intracellular)
   Genes: Bpro_2767

35. S-adenosyl-L-methionine:precorrin-4 C11 methyltransferase, EC 2.1.1.133
   H(+) + precorrin-5(8-) + S-adenosyl-L-homocysteine ⇌ precorrin-4(8-) + S-adenosyl-L-methionine  (intracellular)
   Genes: Bpro_2779 or MetaCyc_GHI4_3500_MONOMER

36. S-Adenosyl-L-methionine:1-precorrin-6Y C5,15-methyltransferase (C-12-decarboxylating), EC 2.1.1.132
   2 H(+) + CO(2) + precorrin-8X(7-) + 2 S-adenosyl-L-homocysteine ⇌ 2 S-adenosyl-L-methionine + precorrin-6B  (intracellular)
   Genes: Bpro_2775 or MetaCyc_GHI4_3496_MONOMER

37. S-adenosyl-L-methionine:cobalt-precorrin-5B (C1)-methyltransferase, EC 2.1.1.195
   2 H(+) + S-adenosyl-L-homocysteine + cobalt-precorrin-6A ⇌ S-adenosyl-L-methionine + Cobalt-precorrin 5B  (intracellular)
   Genes: Bpro_2776

38. cobalt-precorrin 5A acylhydrolase, EC 3.7.1.12
   H(+) + acetaldehyde + Cobalt-precorrin 5B ⇌ 2 H(+) + H2O + cobalt-precorrin 5  (intracellular)
   Genes: Bpro_2769 or Bpro_2773

39. Uroporphyrinogen-III carboxy-lyase, EC 4.1.1.37
   4 H(+) + uroporphyrinogen III(8-) ⇌ 4 CO(2) + coproporphyrinogen III(4-)  (intracellular)
   Genes: Bpro_4264 or MetaCyc_GHI4_4982_MONOMER

40. Uroporphyrinogen I carboxy-lyase, EC 4.1.1.37
   4 H(+) + uroporphyrinogen I ⇌ 4 CO(2) + coproporphyrinogen I  (intracellular)
   Genes: Bpro_4264 or MetaCyc_GHI4_4982_MONOMER

41. porphobilinogen:(4-[2-carboxyethyl]-3-[carboxymethyl]pyrrol-2-yl)methyltransferase (hydrolysing), EC 2.5.1.61, 4.2.1.24, 4.3.1.8
   H2O + 4 porphobilinogen(1-) ⇌ 4 NH4(+) + preuroporphyrinogen(8-)  (intracellular)
   Genes: Bpro_3664

42. 5-aminolevulinate hydro-lyase (adding 5-aminolevulinate and cyclizing; porphobilinogen-forming), EC 4.2.1.24
   H(+) + 2 H2O + porphobilinogen(1-) ⇌ 2 5-aminolevulinate  (intracellular)
   Genes: Bpro_0245 or MetaCyc_GHI4_966_MONOMER

43. Precorrin 8X 11,12-methylmutase, EC 5.4.1.2
   H(+) + precorrin-8X(7-) ⇌ hydrogenobyrinate  (intracellular)
   Genes: Bpro_2777 or MetaCyc_GHI4_3498_MONOMER

Genes: Bpro_1208, Bpro_1341, Bpro_1970, MetaCyc_GHI4_1929_MONOMER, MetaCyc_GHI4_2062_MONOMER, MetaCyc_GHI4_2691_MONOMER, Bpro_1254, MetaCyc_GHI4_1975_MONOMER, Bpro_2013, MetaCyc_GHI4_2734_MONOMER, Bpro_4264, MetaCyc_GHI4_4982_MONOMER, Bpro_2765, Bpro_3281, Bpro_3664, Bpro_0245, MetaCyc_GHI4_966_MONOMER, Bpro_1133, Bpro_1467, MetaCyc_GHI4_1854_MONOMER, MetaCyc_GHI4_2188_MONOMER, Bpro_0851, MetaCyc_GHI4_1572_MONOMER, Bpro_1609, MetaCyc_GHI4_2330_MONOMER, MetaCyc_GHI4_3625_MONOMER, Bpro_2405, Bpro_2778, Bpro_2774, Bpro_2767, Bpro_2779, MetaCyc_GHI4_3500_MONOMER, Bpro_2777, MetaCyc_GHI4_3498_MONOMER, Bpro_2785, MetaCyc_GHI4_1960_MONOMER, MetaCyc_GHI4_266_MONOMER, MetaCyc_GHI4_3506_MONOMER, Bpro_5501, Bpro_0113, Bpro_2764, Bpro_2760, MetaCyc_GHI4_3481_MONOMER, MetaCyc_GHI4_834_MONOMER, MetaCyc_GHI4_3485_MONOMER, Bpro_2783, MetaCyc_GHI4_3504_MONOMER, Bpro_0740, MetaCyc_GHI4_1461_MONOMER, Bpro_0739, Bpro_0741, MetaCyc_GHI4_1462_MONOMER, Bpro_1253, Bpro_1695, Bpro_2762, MetaCyc_GHI4_3483_MONOMER, Bpro_2775, MetaCyc_GHI4_3496_MONOMER, Bpro_2769, Bpro_2773, Bpro_2776, MetaCyc_GHI4_3486_MONOMER